Riboflavin metabolism in Butyricimonas virosa
Subsystem of 544645.0 (lanl/friendlyNets), a genome-scale metabolic model of Butyricimonas virosa. It holds 9 reactions and 5 genes.
The model file names no subsystems; reactions are grouped by the subsystem or pathway that their identifiers have in BiGG, VMH, KEGG or MetaCyc, so a group may be only a fragment of its pathway.

1. D-ribulose 5-phosphate formate-lyase (L-3,4-dihydroxybutan-2-one 4-phosphate-forming) (rxn05040_c0), EC 4.1.99.12
   D-Ribulose5-phosphate -> Formate + 3-4-dihydroxy-2-butanone4-phosphate + H+  (cytosol)
   Genes: QRO51119.1

2. 5-amino-6-(D-ribitylamino)uracil butanedionetransferase (rxn03080_c0), EC 2.5.1.78
   4--1-D-Ribitylamino-5-aminouracil + 3-4-dihydroxy-2-butanone4-phosphate -> 6-7-Dimethyl-8--1-D-ribityllumazine + 2 H2O + Phosphate + H+  (cytosol)
   Genes: QRO51120.1

3. 6,7-Dimethyl-8-(1-D-ribityl)lumazine:6,7-dimethyl-8-(1-D-ribityl)lumazine 2,3-butanediyltransferase (rxn00048_c0), EC 2.5.1.9
   H+ + 2 6-7-Dimethyl-8--1-D-ribityllumazine -> Riboflavin + 4--1-D-Ribitylamino-5-aminouracil  (cytosol)
   Genes: QRO51118.1

4. ATP:riboflavin 5'-phosphotransferase (rxn00392_c0), EC 2.7.1.26
   Riboflavin + ATP -> FMN + ADP + H+  (cytosol)
   Genes: QRO50252.1

5. ATP:FMN adenylyltransferase (rxn00122_c0), EC 2.7.7.2
   ATP + FMN -> PPi + FAD  (cytosol)
   Genes: QRO50252.1

6. GTP 7,8-8,9-dihydrolase (diphosphate-forming) (rxn00300_c0), EC 3.5.4.25
   3 H2O + GTP -> 2,5-Diamino-6-(5'-phosphoribosylamino)-4-pyrimidineone + PPi + Formate + 3 H+  (cytosol)
   Genes: QRO51119.1

7. 2,5-Diamino-6-hydroxy-4-(5-phosphoribosylamino)-pyrimidine 2-aminohydrolase (rxn02475_c0), EC 3.5.4.26
   H2O + H+ + 2,5-Diamino-6-(5'-phosphoribosylamino)-4-pyrimidineone -> 5-Amino-6--5-phosphoribosylaminouracil + NH3  (cytosol)
   Genes: QRO51117.1

8. 5-amino-6-(5-phosphoribitylamino)uracil:NADP+ 1'-oxidoreductase (rxn02474_c0), EC 1.1.1.193
   5-Amino-6--5-phosphoribitylaminouracil + NADP <-> NADPH + H+ + 5-Amino-6--5-phosphoribosylaminouracil  (cytosol)
   Genes: QRO51117.1

9. 2,5-diamino-6-ribitylamino-4(3H)-pyrimidinone 5'-phosphate deaminase (rxn10506_c0), EC 3.5.4.-
   2,5-diamino-6-ribitylamino-4(3H)-pyrimidinone 5'-phosphate + H2O + H+ -> NH3 + 5-Amino-6--5-phosphoribitylaminouracil  (cytosol)
   Genes: QRO51117.1

Genes: QRO51119.1, QRO50252.1, QRO51120.1, QRO51118.1, QRO51117.1